Organism: Escherichia coli
Category: Metabolic

Summary:
Phospholipids are membrane components in E. coli. The major phospholipids of E. coli are phosphatidylethanolamine, phosphatidylglycerol, and cardiolipin. All phospholipids contain sn-glycerol-3-phosphate esterified with fatty acids at the sn-1 and sn-2 positions. The reaction starts from a glycerone phosphate (dihydroxyacetone phosphate) produced in glycolysis. The glycerone phosphate is transformed into an sn-glycerol 3-phosphate (glycerol 3 phosphate) by NADPH-driven glycerol-3-phosphate dehydrogenase. sn-Glycerol 3-phosphate is transformed to a 1-acyl-sn-glycerol 3-phosphate (lysophosphatidic acid). This can be achieved by an sn-glycerol-3-phosphate acyltransferase that interacts either with a long-chain acyl-CoA or with an acyl-[acp]. The 1-acyl-sn-glycerol 3-phosphate is transformed into a 1,2-diacyl-sn-glycerol 3-phosphate (phosphatidic acid) through a 1-acylglycerol-3-phosphate O-acyltransferase. This compound is then converted into a CPD-diacylglycerol through a CTP phosphatidate cytididyltransferase. CPD-diacylglycerol can be transformed either into an L-1-phosphatidylserine or an L-1-phosphatidylglycerol-phosphate through a phosphatidylserine synthase or a phosphatidylglycerophosphate synthase, respectively. The L-1-phosphatidylserine transforms into L-1-phosphatidylethanolamine through a phosphatidylserine decarboxylase. On the other hand, L-1-phosphatidylglycerol-phosphate gets transformed into an L-1-phosphatidyl-glycerol through a phosphatidylglycerophosphatase. These 2 products combine to produce a cardiolipin and an ethanolamine. The L-1 phosphatidyl-glycerol can also interact with cardiolipin synthase resulting in a glycerol and a cardiolipin.

References:
PMID 26443744

Pathway: Cardiolipin Biosynthesis CL(18:1(9Z)/18:2(9Z,11Z)/16:0/18:1(9Z)) (PW765121)